# Riboflavin metabolism - Buchnera aphidicola Ak (Acyrthosiphon kondoi)
KEGG pathway bak00740
Organism: Buchnera aphidicola Ak (Acyrthosiphon kondoi) (Prokaryotes > Bacteria > Enterobacteria > Buchnera)
Genes are placed on KEGG's reference pathway by orthology. The organism may not use every step.
Class: Metabolism > Metabolism of cofactors and vitamins

Riboflavin biosynthesis, plants and bacteria, GTP => riboflavin/FMN/FAD (module M00125, partly present)
1) GTP => 2,5-Diamino-6-(5-phospho-D-ribosylamino)pyrimidin-4(3H)-one. GTP + 4 H2O <=> Formate + 2,5-Diamino-6-(5-phospho-D-ribosylamino)pyrimidin-4(3H)-one + 2 Orthophosphate (R00425, EC 3.5.4.25). Catalysed by GTP cyclohydrolase II: ribA (BAKON_273).
2) 2,5-Diamino-6-(5-phospho-D-ribosylamino)pyrimidin-4(3H)-one => 5-Amino-6-(5'-phosphoribosylamino)uracil. 2,5-Diamino-6-(5-phospho-D-ribosylamino)pyrimidin-4(3H)-one + H2O <=> 5-Amino-6-(5'-phosphoribosylamino)uracil + Ammonia (R03459, EC 3.5.4.26). Catalysed by diaminohydroxyphosphoribosylaminopyrimidine deaminase: ribD1 (BAKON_464).
3) 5-Amino-6-(5'-phosphoribosylamino)uracil => 5-Amino-6-(5'-phospho-D-ribitylamino)uracil. 5-Amino-6-(5'-phospho-D-ribitylamino)uracil + NADP+ <=> 5-Amino-6-(5'-phosphoribosylamino)uracil + NADPH + H+ (R03458, EC 1.1.1.193). Catalysed by 5-amino-6-(5-phosphoribosylamino)uracil reductase: ribD2 (BAKON_465).
4) 5-Amino-6-(5'-phospho-D-ribitylamino)uracil => 5-Amino-6-(1-D-ribitylamino)uracil. Reaction R07280. No gene is listed for this step.
5) New starting compound: D-Ribulose 5-phosphate => L-3,4-Dihydroxybutan-2-one 4-phosphate. D-Ribulose 5-phosphate <=> L-3,4-Dihydroxybutan-2-one 4-phosphate + Formate (R07281, EC 4.1.99.12). Catalysed by 3,4-dihydroxy 2-butanone 4-phosphate synthase: ribB (BAKON_059).
6) 5-Amino-6-(1-D-ribitylamino)uracil + L-3,4-Dihydroxybutan-2-one 4-phosphate => 6,7-Dimethyl-8-(D-ribityl)lumazine. 5-Amino-6-(1-D-ribitylamino)uracil + L-3,4-Dihydroxybutan-2-one 4-phosphate <=> 6,7-Dimethyl-8-(D-ribityl)lumazine + 2 H2O + Orthophosphate (R04457, EC 2.5.1.78). Catalysed by 6,7-dimethyl-8-ribityllumazine synthase: ribE (BAKON_462).
7) 6,7-Dimethyl-8-(D-ribityl)lumazine => Riboflavin. 2 6,7-Dimethyl-8-(D-ribityl)lumazine <=> Riboflavin + 5-Amino-6-(1-D-ribitylamino)uracil (R00066, EC 2.5.1.9). Catalysed by riboflavin synthase: ribC (BAKON_111).
8) Riboflavin => FMN. ATP + Riboflavin <=> ADP + FMN (R00549, EC 2.7.1.26). Catalysed by riboflavin kinase / FMN adenylyltransferase: ribF (BAKON_149).
9) FMN => FAD. ATP + FMN <=> Diphosphate + FAD (R00161, EC 2.7.7.2). Catalysed by riboflavin kinase / FMN adenylyltransferase: ribF.
